Gut microbiome atlas model msp_1787: Peptidoglycan biosynthesis
Organism: Prevotella salivae (metagenomic species pangenome msp_1787)
8 reactions.
The model file names no subsystems; reactions are grouped by the subsystem or pathway that their identifiers have in BiGG, VMH, KEGG or MetaCyc, so a group may be only a fragment of its pathway.

- ATP + Ala-Ala + UDP-N-acetylmuramoyl-L-alanyl-D-glutamyl-L-lysine → ADP + Phosphate + H+ + UDP-N-acetylmuramoyl-L-alanyl-D-glutamyl-L-lysyl-D-alanyl-D-alanine in the cytosol. UDP-N-acetylmuramoyl-L-alanyl-D-glutamyl-L-lysine:alanyl-D-alanine (EC 6.3.2.10), no gene assigned.
- ATP + Ala-Ala + UDP-N-acetylmuramoyl-L-alanyl-gamma-D-glutamyl-L-lysine → ADP + Phosphate + H+ + UDPMurAc(oyl-L-Ala-D-gamma-Glu-L-Lys-D-Ala-D-Ala) in the cytosol. UDP-N-acetylmuramoyl-L-alanyl-D-glutamyl-L-lysine:alanyl-D-alanine (EC 6.3.2.10), no gene assigned.
- Undecaprenylphosphate + UDPMurAc(oyl-L-Ala-D-gamma-Glu-L-Lys-D-Ala-D-Ala) ⇌ UMP + MurAc(oyl-L-Ala-D-gamma-Glu-L-Lys-D-Ala-D-Ala)-diphospho- undecaprenol in the cytosol. UDPMurAc(oyl-L-Ala-D-gamma-Glu-L-Lys-D-Ala-D-Ala):undecaprenyl- (EC 2.7.8.13), no gene assigned.
- Undecaprenylphosphate + UDP-N-acetylmuramoyl-L-alanyl-D-glutamyl-6-carboxy-L-lysyl-D-alanyl- D-alanine ⇌ UMP + Undecaprenyl-diphospho-N-acetylmuramoyl-L-alanyl-D-glutamyl-meso-2-6-diaminopimeloyl-D-alanyl-D-alanine in the cytosol. UDPMurAc(oyl-L-Ala-D-gamma-Glu-L-Lys-D-Ala-D-Ala):undecaprenyl- (EC 2.7.8.13), no gene assigned.
- UDP-N-acetylglucosamine + Undecaprenyl-diphospho-N-acetylmuramoyl-L-alanyl-D-glutamyl-meso-2-6-diaminopimeloyl-D-alanyl-D-alanine ⇌ UDP + Undecaprenyl-diphospho-N-acetylmuramoyl--N-acetylglucosamine-L-ala-D-glu-meso-2-6-diaminopimeloyl-D-ala-D-ala in the cytosol. UDP-N-acetylglucosamine-N-acetylmuramyl-(pentapeptide)pyrophosphoryl-undecaprenol N-acetylglucosamine transferase (EC 2.4.1.227), no gene assigned.
- UDP-N-acetylglucosamine + MurAc(oyl-L-Ala-D-gamma-Glu-L-Lys-D-Ala-D-Ala)-diphospho- undecaprenol ⇌ UDP + Undecaprenyl-diphospho-N-acetylmuramoyl-(N-acetylglucosamine)-L-alanyl-gamma-D-glutamyl-L-lysyl-D-alanyl-D-alanine in the cytosol. UDP-N-acetylglucosamine-N-acetylmuramyl-(pentapeptide)pyrophosphoryl-undecaprenol N-acetylglucosamine transferase (EC 2.4.1.227), no gene assigned.
- ATP + NH3 + Undecaprenyl-diphospho-N-acetylmuramoyl-(N-acetylglucosamine)-L-alanyl-gamma-D-glutamyl-L-lysyl-D-alanyl-D-alanine → ADP + Phosphate + H+ + Undecaprenyl-diphospho-N-acetylmuramoyl-(N-acetylglucosamine)-L-alanyl-D-isoglutaminyl-L-lysyl-D-alanyl-D-alanine in the cytosol. Undecaprenyl-diphospho-N-acetylmuramoyl-(N-acetylglucosamine)- (EC 6.3.1.2), no gene assigned.
- H2O + Bactoprenyl diphosphate → Phosphate + H+ + Undecaprenylphosphate in the cytosol. Undecaprenyl-diphosphate phosphohydrolase (EC 3.6.1.27), no gene assigned.